# Microbial metabolism in diverse environments - Chitinibacter fontanus
KEGG pathway cfon01120
Organism: Chitinibacter fontanus (Prokaryotes > Bacteria > Betaproteobacteria > Chitinibacter)
Genes are placed on KEGG's reference pathway by orthology. The organism may not use every step.
Only part of this genome's gene assignments is listed here.
Class: Pathway map

[Pentose phosphate pathway (Pentose phosphate cycle) (module M00004, complete in this genome)]
(1) beta-D-Glucose 6-phosphate <=> D-Glucono-1,5-lactone 6-phosphate. beta-D-Glucose 6-phosphate + NADP+ <=> D-Glucono-1,5-lactone 6-phosphate + NADPH + H+ (R02736, EC 1.1.1.363, 1.1.1.49). Catalysed by glucose-6-phosphate 1-dehydrogenase: zwf (HZU75_03650). Alternatively: beta-D-Glucose 6-phosphate + NAD+ <=> D-Glucono-1,5-lactone 6-phosphate + NADH + H+ (R10907, EC 1.1.1.363). Catalysed by glucose-6-phosphate 1-dehydrogenase: zwf.
(2) D-Glucono-1,5-lactone 6-phosphate <=> 6-Phospho-D-gluconate. D-Glucono-1,5-lactone 6-phosphate + H2O <=> 6-Phospho-D-gluconate (R02035, EC 3.1.1.31). Catalysed by 6-phosphogluconolactonase: pgl (HZU75_03655).
(3) 6-Phospho-D-gluconate <=> D-Ribulose 5-phosphate. 6-Phospho-D-gluconate + NADP+ <=> D-Ribulose 5-phosphate + CO2 + NADPH + H+ (R01528, EC 1.1.1.44). Catalysed by 6-phosphogluconate dehydrogenase: gnd (HZU75_06710). Alternatively: 6-Phospho-D-gluconate + NAD+ <=> D-Ribulose 5-phosphate + CO2 + NADH + H+ (R10221, EC 1.1.1.343). Catalysed by 6-phosphogluconate dehydrogenase: gnd.
(4) D-Ribulose 5-phosphate <=> D-Xylulose 5-phosphate (R01529, EC 5.1.3.1). Catalysed by ribulose-phosphate 3-epimerase: rpe (HZU75_00310).
(5) From the product of step 3: D-Ribulose 5-phosphate <=> D-Ribose 5-phosphate. D-Ribose 5-phosphate <=> D-Ribulose 5-phosphate (R01056, EC 5.3.1.6). Catalysed by ribose 5-phosphate isomerase A: rpiA (HZU75_10255).
(6) D-Ribose 5-phosphate + D-Xylulose 5-phosphate <=> Sedoheptulose 7-phosphate + D-Glyceraldehyde 3-phosphate. Sedoheptulose 7-phosphate + D-Glyceraldehyde 3-phosphate <=> D-Ribose 5-phosphate + D-Xylulose 5-phosphate (R01641, EC 2.2.1.1). Catalysed by transketolase: tkt (HZU75_11055).
(7) Sedoheptulose 7-phosphate + D-Glyceraldehyde 3-phosphate <=> D-Erythrose 4-phosphate + D-Fructose 6-phosphate (R08575, EC 2.2.1.2). Catalysed by transaldolase: tal (HZU75_05465).
(8) D-Erythrose 4-phosphate + D-Xylulose 5-phosphate <=> D-Fructose 6-phosphate + D-Glyceraldehyde 3-phosphate. D-Fructose 6-phosphate + D-Glyceraldehyde 3-phosphate <=> D-Erythrose 4-phosphate + D-Xylulose 5-phosphate (R01067, EC 2.2.1.1). Catalysed by transketolase: tkt.
(9) D-Fructose 6-phosphate <=> alpha-D-Glucose 6-phosphate. alpha-D-Glucose 6-phosphate <=> D-Fructose 6-phosphate (R13199, EC 5.3.1.9). Catalysed by glucose-6-phosphate isomerase: pgi (HZU75_03665).
(10) alpha-D-Glucose 6-phosphate <=> beta-D-Glucose 6-phosphate (R02739, EC 5.1.3.15, 5.3.1.9). Catalysed by glucose-6-phosphate 1-epimerase: HZU75_01930; glucose-6-phosphate isomerase: pgi.

[Entner-Doudoroff pathway, glucose-6P => glyceraldehyde-3P + pyruvate (module M00008, complete in this genome)]
(1) beta-D-Glucose 6-phosphate <=> D-Glucono-1,5-lactone 6-phosphate. Reaction R02736 (zwf), as in step 1 of module M00004.
(2) D-Glucono-1,5-lactone 6-phosphate <=> 6-Phospho-D-gluconate. Reaction R02035 (pgl), as in step 2 of module M00004.
(3) 6-Phospho-D-gluconate <=> 2-Dehydro-3-deoxy-6-phospho-D-gluconate. 6-Phospho-D-gluconate <=> 2-Dehydro-3-deoxy-6-phospho-D-gluconate + H2O (R02036, EC 4.2.1.12). Catalysed by phosphogluconate dehydratase: HZU75_03645.
(4) 2-Dehydro-3-deoxy-6-phospho-D-gluconate <=> D-Glyceraldehyde 3-phosphate + Pyruvate (R05605, EC 4.1.2.14). Catalysed by 2-dehydro-3-deoxyphosphogluconate aldolase / (4S)-4-hydroxy-2-oxoglutarate aldolase: eda (HZU75_03640).

[Phosphate acetyltransferase-acetate kinase pathway, acetyl-CoA => acetate (module M00579, complete in this genome)]
(1) Acetyl-CoA <=> Acetyl phosphate. Acetyl-CoA + Orthophosphate <=> CoA + Acetyl phosphate (R00230, EC 2.3.1.8). Catalysed by phosphate acetyltransferase: HZU75_12515; phosphate acetyltransferase: pta (HZU75_08340).
(2) Acetyl phosphate <=> Acetate. ATP + Acetate <=> ADP + Acetyl phosphate (R00315, EC 2.7.2.1). Catalysed by acetate kinase: HZU75_08015.

[CAM (Crassulacean acid metabolism), dark (module M00168, complete in this genome)]
(1) Phosphoenolpyruvate + CO2 <=> Oxaloacetate. Orthophosphate + Oxaloacetate <=> H2O + Phosphoenolpyruvate + CO2 (R00345, EC 4.1.1.31). Catalysed by phosphoenolpyruvate carboxylase: ppc (HZU75_13940).
(2) Oxaloacetate <=> (S)-Malate. (S)-Malate + NAD+ <=> Oxaloacetate + NADH + H+ (R00342, EC 1.1.1.37). Catalysed by malate dehydrogenase: HZU75_01435.

[Reductive pentose phosphate cycle (Calvin cycle) (module M00165, partly present)]
(1) CO2 + D-Ribulose 1,5-bisphosphate <=> 3-Phospho-D-glycerate. Reaction R00024.
(2) 3-Phospho-D-glycerate <=> 3-Phospho-D-glyceroyl phosphate. ATP + 3-Phospho-D-glycerate <=> ADP + 3-Phospho-D-glyceroyl phosphate (R01512, EC 2.7.2.3). Catalysed by phosphoglycerate kinase: HZU75_16875.
(3) 3-Phospho-D-glyceroyl phosphate <=> D-Glyceraldehyde 3-phosphate. D-Glyceraldehyde 3-phosphate + Orthophosphate + NAD+ <=> 3-Phospho-D-glyceroyl phosphate + NADH + H+ (R01061, EC 1.2.1.12). Catalysed by glyceraldehyde 3-phosphate dehydrogenase (phosphorylating): gap (HZU75_03635).
(4) D-Glyceraldehyde 3-phosphate <=> Glycerone phosphate (R01015, EC 5.3.1.1). Catalysed by triosephosphate isomerase (TIM): HZU75_01675, tpiA (HZU75_11490).
(5) D-Glyceraldehyde 3-phosphate + Glycerone phosphate <=> D-Fructose 1,6-bisphosphate. D-Fructose 1,6-bisphosphate <=> Glycerone phosphate + D-Glyceraldehyde 3-phosphate (R01068, EC 4.1.2.13). Catalysed by fructose-bisphosphate aldolase, class II: HZU75_01665.
(6) D-Fructose 1,6-bisphosphate <=> D-Fructose 6-phosphate. D-Fructose 1,6-bisphosphate + H2O <=> D-Fructose 6-phosphate + Orthophosphate (R00762, EC 3.1.3.11). Catalysed by fructose-1,6-bisphosphatase I: HZU75_01670.
(7) D-Fructose 6-phosphate + D-Glyceraldehyde 3-phosphate <=> D-Erythrose 4-phosphate + D-Xylulose 5-phosphate. Reaction R01067 (tkt), as in step 8 of module M00004.
(8) D-Erythrose 4-phosphate + Glycerone phosphate <=> Sedoheptulose 1,7-bisphosphate. Sedoheptulose 1,7-bisphosphate <=> Glycerone phosphate + D-Erythrose 4-phosphate (R01829, EC 4.1.2.13). Catalysed by fructose-bisphosphate aldolase, class II: HZU75_01665.
(9) From the product of step 7: D-Erythrose 4-phosphate + D-Fructose 6-phosphate <=> Sedoheptulose 7-phosphate + D-Glyceraldehyde 3-phosphate. Reaction R08575 (tal), as in step 7 of module M00004.
(10) From the product of step 8: Sedoheptulose 1,7-bisphosphate <=> Sedoheptulose 7-phosphate. Reaction R01845.
(11) Sedoheptulose 7-phosphate + D-Glyceraldehyde 3-phosphate <=> D-Ribose 5-phosphate + D-Xylulose 5-phosphate. Reaction R01641 (tkt), as in step 6 of module M00004.
(12) D-Ribose 5-phosphate <=> D-Ribulose 5-phosphate. Reaction R01056 (rpiA), as in step 5 of module M00004.
(13) From the product of step 11: D-Xylulose 5-phosphate <=> D-Ribulose 5-phosphate. Reaction R01529 (rpe), as in step 4 of module M00004.
(14) D-Ribulose 5-phosphate <=> D-Ribulose 1,5-bisphosphate. Reaction R01523.

[Reductive citrate cycle (Arnon-Buchanan cycle) (module M00173, partly present)]
(1) Acetyl-CoA <=> Pyruvate. Reaction R01196 or R10866.
(2) Pyruvate <=> Phosphoenolpyruvate. ATP + Pyruvate + H2O <=> AMP + Phosphoenolpyruvate + Orthophosphate (R00199, EC 2.7.9.2). Catalysed by pyruvate, water dikinase: ppsA (HZU75_15160).
(3) Phosphoenolpyruvate <=> Oxaloacetate. Reaction R00345 (ppc), as in step 1 of module M00168.
- Alternative to steps 2-3: Pyruvate <=> Oxaloacetate. ATP + Pyruvate + HCO3- <=> ADP + Orthophosphate + Oxaloacetate (R00344, EC 6.4.1.1). Catalysed by pyruvate carboxylase: HZU75_03135.
(4) Oxaloacetate <=> (S)-Malate. Reaction R00342 (HZU75_01435), as in step 2 of module M00168.
(5) (S)-Malate <=> Fumarate. (S)-Malate <=> Fumarate + H2O (R01082, EC 4.2.1.2). Catalysed by fumarate hydratase, class I: HZU75_16845.
(6) Fumarate <=> Succinate. Quinone + Succinate <=> Hydroquinone + Fumarate (R02164, EC 1.3.5.1). Catalysed by succinate dehydrogenase flavoprotein subunit: sdhA (HZU75_01415); succinate dehydrogenase iron-sulfur subunit: HZU75_01410; succinate dehydrogenase cytochrome b subunit: sdhC (HZU75_01425); succinate dehydrogenase membrane anchor subunit: sdhD (HZU75_01420).
(7) Succinate <=> Succinyl-CoA. ATP + Succinate + CoA <=> ADP + Orthophosphate + Succinyl-CoA (R00405, EC 6.2.1.5). Catalysed by succinyl-CoA synthetase alpha subunit: sucD (HZU75_01375); succinyl-CoA synthetase beta subunit: sucC (HZU75_01380).
(8) Succinyl-CoA <=> 2-Oxoglutarate. Reaction R01197.
(9) 2-Oxoglutarate <=> Isocitrate. Isocitrate + NADP+ <=> 2-Oxoglutarate + CO2 + NADPH + H+ (R00267, EC 1.1.1.42). Catalysed by isocitrate dehydrogenase: icd (HZU75_03320).
(10) Isocitrate <=> cis-Aconitate. Isocitrate <=> cis-Aconitate + H2O (R01900, EC 4.2.1.3). Catalysed by aconitate hydratase 2 / 2-methylisocitrate dehydratase: acnB (HZU75_16190).
(11) cis-Aconitate <=> Citrate. Citrate <=> cis-Aconitate + H2O (R01325, EC 4.2.1.3). Catalysed by aconitate hydratase 2 / 2-methylisocitrate dehydratase: acnB.
(12) Citrate <=> (3S)-Citryl-CoA. Reaction R01322.
(13) (3S)-Citryl-CoA <=> Oxaloacetate + Acetyl-CoA. Reaction R00354.

[Formaldehyde assimilation, serine pathway (module M00346, partly present)]
(1) Glycine <=> L-Serine. 5,10-Methylenetetrahydrofolate + Glycine + H2O <=> Tetrahydrofolate + L-Serine (R00945, EC 2.1.2.1). Catalysed by glycine hydroxymethyltransferase: HZU75_16735.
(2) L-Serine <=> Hydroxypyruvate. L-Serine + Glyoxylate <=> Hydroxypyruvate + Glycine (R00588, EC 2.6.1.45). Catalysed by alanine-glyoxylate transaminase / serine-glyoxylate transaminase / serine-pyruvate transaminase: HZU75_08785.
(3) Hydroxypyruvate <=> D-Glycerate. D-Glycerate + NAD+ <=> Hydroxypyruvate + NADH + H+ (R01388, EC 1.1.1.29). Catalysed by glycerate dehydrogenase: HZU75_00730.
(4) D-Glycerate <=> 2-Phospho-D-glycerate. D-Glycerate + ATP <=> 2-Phospho-D-glycerate + ADP (R08572, EC 2.7.1.165). Catalysed by glycerate 2-kinase: HZU75_07175.
(5) 2-Phospho-D-glycerate <=> Phosphoenolpyruvate. 2-Phospho-D-glycerate <=> Phosphoenolpyruvate + H2O (R00658, EC 4.2.1.11). Catalysed by enolase 1/2/3: eno (HZU75_16370).
(6) Phosphoenolpyruvate <=> Oxaloacetate. Reaction R00345 (ppc), as in step 1 of module M00168.
(7) Oxaloacetate <=> (S)-Malate. Reaction R00342 (HZU75_01435), as in step 2 of module M00168.
(8) (S)-Malate <=> L-Malyl-CoA. Reaction R01256.
(9) L-Malyl-CoA <=> Glyoxylate. Reaction R00473.
(10) Glyoxylate <=> Glycine. Reaction R00588 (HZU75_08785), as in step 2 of module M00346.

[Denitrification, nitrate => nitrogen (module M00529, partly present)]
(1) Nitrate <=> Nitrite. Nitrite + Acceptor + H2O <=> Nitrate + Reduced acceptor (R00798, EC 1.7.99.-). Catalysed by nitrate reductase (cytochrome): napA (HZU75_11835); nitrate reductase (cytochrome), electron transfer subunit: HZU75_11850.
- Alternative to step 1: Nitrate => Nitrite. 2 Ferrocytochrome + Nitrate <=> 2 Ferricytochrome + Nitrite + H2O (R03071, EC 1.9.6.1). Catalysed by nitrate reductase (cytochrome): napA.
(2) Nitrite <=> Nitric oxide. Nitric oxide + H2O + Ferricytochrome c <=> Nitrite + Ferrocytochrome c + H+ (R00783, EC 1.7.2.1). Catalysed by nitrite reductase (NO-forming): nirK (HZU75_11715). Alternatively: Nitric oxide + H2O + Oxidized azurin <=> Nitrite + Reduced azurin + H+ (R00785, EC 1.7.2.1). Catalysed by nitrite reductase (NO-forming): nirK.
(3) Nitric oxide <=> Nitrous oxide. Reaction R00294.
(4) Nitrous oxide <=> Nitrogen. Reaction R02804.

[Further reactions]
- Acetyl-CoA <=> Malonyl-CoA. ATP + Acetyl-CoA + HCO3- <=> ADP + Orthophosphate + Malonyl-CoA (R00742, EC 6.4.1.2). Catalysed by acetyl-CoA carboxylase, biotin carboxylase subunit: accC (HZU75_14435); acetyl-CoA carboxylase carboxyl transferase subunit alpha: HZU75_02050; acetyl-CoA carboxylase carboxyl transferase subunit beta: HZU75_16050; acetyl-CoA carboxylase biotin carboxyl carrier protein: HZU75_14440.
- (S)-3-Hydroxybutanoyl-CoA <=> Acetoacetyl-CoA. (S)-3-Hydroxybutanoyl-CoA + NAD+ <=> Acetoacetyl-CoA + NADH + H+ (R01975, EC 1.1.1.35). Catalysed by 3-hydroxyacyl-CoA dehydrogenase: HZU75_00105.
- Acetoacetyl-CoA <=> Acetyl-CoA. 2 Acetyl-CoA <=> CoA + Acetoacetyl-CoA (R00238, EC 2.3.1.16, 2.3.1.9). Catalysed by acetyl-CoA C-acetyltransferase: HZU75_17130; acetyl-CoA acyltransferase: HZU75_00100.
- Acetaldehyde <=> Acetyl-CoA. Acetaldehyde + CoA + NAD+ <=> Acetyl-CoA + NADH + H+ (R00228, EC 1.2.1.10). Catalysed by acetaldehyde dehydrogenase / alcohol dehydrogenase: adhE (HZU75_16670).
- Acetoacetyl-CoA <=> (R)-3-Hydroxybutanoyl-CoA. (R)-3-Hydroxybutanoyl-CoA + NADP+ <=> Acetoacetyl-CoA + NADPH + H+ (R01977, EC 1.1.1.36). Catalysed by acetoacetyl-CoA reductase: phbB (HZU75_16350).
- (R)-3-Hydroxybutanoyl-CoA <=> Crotonoyl-CoA. (R)-3-Hydroxybutanoyl-CoA <=> Crotonoyl-CoA + H2O (R03027, EC 4.2.1.55). Catalysed by 3-hydroxybutyryl-CoA dehydratase: HZU75_02510, HZU75_12510.
- Oxaloacetate + Acetyl-CoA <=> Citrate. Citrate + CoA <=> Acetyl-CoA + H2O + Oxaloacetate (R00351, EC 2.3.3.1). Catalysed by citrate synthase: gltA (HZU75_01400).
- Isocitrate <=> Oxalosuccinate. Isocitrate + NADP+ <=> Oxalosuccinate + NADPH + H+ (R01899, EC 1.1.1.42). Catalysed by isocitrate dehydrogenase: icd.
- Oxalosuccinate <=> 2-Oxoglutarate. Oxalosuccinate <=> 2-Oxoglutarate + CO2 (R00268, EC 1.1.1.42). Catalysed by isocitrate dehydrogenase: icd.
- 2-Oxoglutarate <=> L-Glutamate. L-Glutamate + NADP+ + H2O <=> 2-Oxoglutarate + Ammonia + NADPH + H+ (R00248, EC 1.4.1.13). Catalysed by glutamate synthase (NADPH) large chain: gltB (HZU75_10200), gltB (HZU75_10225).
- L-Lysine <=> D-Lysine (R00460, EC 5.1.1.10). Catalysed by amino-acid racemase: HZU75_13270.
- 3-Oxoadipyl-CoA <=> Succinyl-CoA. Succinyl-CoA + Acetyl-CoA <=> CoA + 3-Oxoadipyl-CoA (R00829, EC 2.3.1.16). Catalysed by acetyl-CoA acyltransferase: HZU75_00100.
- Coenzyme M 7-mercaptoheptanoylthreonine-phosphate heterodisulfide <=> Coenzyme B + Coenzyme M. Coenzyme B + Coenzyme M + 2 Reduced ferredoxin + 2 CO2 + 2 H+ <=> Coenzyme M 7-mercaptoheptanoylthreonine-phosphate heterodisulfide + 2 Oxidized ferredoxin + 2 Formate (R11944, EC 1.8.98.6). Catalysed by formate dehydrogenase (coenzyme F420) alpha subunit: HZU75_11945.
- Acetate <=> Acetyl-CoA. ATP + Acetate + CoA <=> AMP + Diphosphate + Acetyl-CoA (R00235, EC 6.2.1.1). Catalysed by acetyl-CoA synthetase: acs (HZU75_03875).
- 10-Formyltetrahydrofolate <=> 5,10-Methenyltetrahydrofolate. 5,10-Methenyltetrahydrofolate + H2O <=> 10-Formyltetrahydrofolate + H+ (R01655, EC 3.5.4.9). Catalysed by methylenetetrahydrofolate dehydrogenase (NADP+) / methenyltetrahydrofolate cyclohydrolase: folD (HZU75_04465).
- 5,10-Methenyltetrahydrofolate <=> 5,10-Methylenetetrahydrofolate. 5,10-Methylenetetrahydrofolate + NADP+ <=> 5,10-Methenyltetrahydrofolate + NADPH (R01220, EC 1.5.1.5). Catalysed by methylenetetrahydrofolate dehydrogenase (NADP+) / methenyltetrahydrofolate cyclohydrolase: folD.
- 5,10-Methylenetetrahydrofolate <=> 5-Methyltetrahydrofolate. 5-Methyltetrahydrofolate + NAD+ <=> 5,10-Methylenetetrahydrofolate + NADH + H+ (R07168, EC 1.5.1.54). Catalysed by methylenetetrahydrofolate reductase (NADH): metF (HZU75_10750).
- (2R)-3-Sulfolactate <=> 3-Sulfopyruvate. (2R)-3-Sulfolactate + NAD+ <=> 3-Sulfopyruvate + NADH + H+ (R07136, EC 1.1.1.37). Catalysed by malate dehydrogenase: HZU75_01435.
- L-Aspartate <=> 4-Phospho-L-aspartate. ATP + L-Aspartate <=> ADP + 4-Phospho-L-aspartate (R00480, EC 2.7.2.4). Catalysed by aspartate kinase: HZU75_04795.
- 4-Phospho-L-aspartate <=> L-Aspartate 4-semialdehyde. L-Aspartate 4-semialdehyde + Orthophosphate + NADP+ <=> 4-Phospho-L-aspartate + NADPH + H+ (R02291, EC 1.2.1.11). Catalysed by aspartate-semialdehyde dehydrogenase: asd (HZU75_02305), HZU75_15490.
- (S)-Malate <=> Pyruvate + CO2. (S)-Malate + NADP+ <=> Pyruvate + CO2 + NADPH + H+ (R00216, EC 1.1.1.40). Catalysed by malate dehydrogenase (oxaloacetate-decarboxylating)(NADP+): HZU75_00480.
- Sulfate <=> Adenylyl sulfate. ATP + Sulfate <=> Diphosphate + Adenylyl sulfate (R00529, EC 2.7.7.4). Catalysed by sulfate adenylyltransferase subunit 1: cysN (HZU75_05860); sulfate adenylyltransferase subunit 2: cysD (HZU75_05865), cysD (HZU75_16470).
- (Z)-But-2-ene-1,2,3-tricarboxylate <=> (2S,3R)-3-Hydroxybutane-1,2,3-tricarboxylate. (2S,3R)-3-Hydroxybutane-1,2,3-tricarboxylate <=> (Z)-But-2-ene-1,2,3-tricarboxylate + H2O (R04425, EC 4.2.1.99). Catalysed by aconitate hydratase 2 / 2-methylisocitrate dehydratase: acnB.
- Glycolate <=> Glyoxylate. Glycolate + NAD+ <=> Glyoxylate + NADH + H+ (R00717, EC 1.1.1.29). Catalysed by glycerate dehydrogenase: HZU75_00730.
- (S)-Malate <=> Glyoxylate. (S)-Malate + CoA <=> Acetyl-CoA + H2O + Glyoxylate (R00472, EC 2.3.3.9). Catalysed by malate synthase: HZU75_12220.
- Pyruvate <=> Phosphoenolpyruvate. ATP + Pyruvate <=> ADP + Phosphoenolpyruvate (R00200, EC 2.7.1.40). Catalysed by pyruvate kinase: pyk (HZU75_01535), pyk (HZU75_02830).
- Phosphonoacetaldehyde <=> Acetaldehyde. Phosphonoacetaldehyde + H2O <=> Acetaldehyde + Orthophosphate (R00747, EC 3.11.1.1). Catalysed by phosphonoacetaldehyde hydrolase: HZU75_14195.
- Pyruvate <=> Acetyl-CoA. Pyruvate + CoA + NAD+ <=> Acetyl-CoA + CO2 + NADH + H+ (R00209, EC 1.2.1.104). Catalysed by pyruvate dehydrogenase E1 component: aceE (HZU75_03670); dihydrolipoyl dehydrogenase: lpdA (HZU75_01385), lpdA (HZU75_03680); pyruvate dehydrogenase E2 component (dihydrolipoyllysine-residue acetyltransferase): aceF (HZU75_03675).
- Pyruvate <=> Acetyl-CoA. Acetyl-CoA + Formate <=> CoA + Pyruvate (R00212, EC 2.3.1.54). Catalysed by formate C-acetyltransferase: pflB (HZU75_16890).
- L-Glutamate <=> L-Glutamine. 2 L-Glutamate + NADP+ <=> L-Glutamine + 2-Oxoglutarate + NADPH + H+ (R00114, EC 1.4.1.13). Catalysed by glutamate synthase (NADPH) large chain: gltB.
- 2-Oxoglutarate <=> Succinyl-CoA. 2-Oxoglutarate + CoA + NAD+ <=> Succinyl-CoA + CO2 + NADH + H+ (R08549, EC 1.2.1.105). Catalysed by 2-oxoglutarate dehydrogenase E1 component: HZU75_01395; dihydrolipoyl dehydrogenase: lpdA; 2-oxoglutarate dehydrogenase E2 component (dihydrolipoamide succinyltransferase): odhB (HZU75_01390).
- L-Glutamate <=> L-Glutamyl-tRNA(Glu). tRNA(Glu) + L-Glutamate + ATP <=> L-Glutamyl-tRNA(Glu) + Diphosphate + AMP (R05578, EC 6.1.1.17). Catalysed by glutamyl-tRNA synthetase: gltX (HZU75_03265).
- (S)-4-Amino-5-oxopentanoate <=> 5-Aminolevulinate. 5-Aminolevulinate <=> (S)-4-Amino-5-oxopentanoate (R02272, EC 5.4.3.8). Catalysed by glutamate-1-semialdehyde 2,1-aminomutase: hemL (HZU75_07820).
- 5-Aminolevulinate <=> Porphobilinogen. 2 5-Aminolevulinate <=> Porphobilinogen + 2 H2O (R00036, EC 4.2.1.24). Catalysed by porphobilinogen synthase: hemB (HZU75_09660).
- Porphobilinogen <=> Hydroxymethylbilane. 4 Porphobilinogen + H2O <=> Hydroxymethylbilane + 4 Ammonia (R00084, EC 2.5.1.61). Catalysed by hydroxymethylbilane synthase: hemC (HZU75_07640).
- Hydroxymethylbilane <=> Uroporphyrinogen III. Hydroxymethylbilane <=> Uroporphyrinogen III + H2O (R03165, EC 4.2.1.75). Catalysed by uroporphyrinogen-III synthase: HZU75_07645.
- Uroporphyrinogen III <=> Precorrin 2. 2 S-Adenosyl-L-methionine + Uroporphyrinogen III <=> 2 S-Adenosyl-L-homocysteine + Precorrin 2 (R03194, EC 2.1.1.107). Catalysed by uroporphyrin-III C-methyltransferase / precorrin-2 dehydrogenase / sirohydrochlorin ferrochelatase: cobA (HZU75_14375).
- Precorrin 2 <=> Sirohydrochlorin. Precorrin 2 + NAD+ <=> Sirohydrochlorin + NADH + H+ (R03947, EC 1.3.1.76). Catalysed by uroporphyrin-III C-methyltransferase / precorrin-2 dehydrogenase / sirohydrochlorin ferrochelatase: cobA.
- Isocitrate <=> Glyoxylate. Isocitrate <=> Succinate + Glyoxylate (R00479, EC 4.1.3.1). Catalysed by isocitrate/methylisocitrate lyase: aceA (HZU75_12225).
- D-Fructose 6-phosphate <=> D-Erythrose 4-phosphate. D-Fructose 6-phosphate + Orthophosphate <=> Acetyl phosphate + D-Erythrose 4-phosphate + H2O (R00761, EC 4.1.2.22). Catalysed by xylulose-5-phosphate/fructose-6-phosphate phosphoketolase: HZU75_09130.
- D-Ribose 5-phosphate <=> 5-Phospho-alpha-D-ribose 1-diphosphate. ATP + D-Ribose 5-phosphate <=> AMP + 5-Phospho-alpha-D-ribose 1-diphosphate (R01049, EC 2.7.6.1). Catalysed by ribose-phosphate pyrophosphokinase: HZU75_03885, HZU75_09450.
- D-Lysine <=> 6-Amino-2-oxohexanoate. D-Lysine + 2-Oxo acid <=> 6-Amino-2-oxohexanoate + D-Amino acid (R02851, EC 2.6.1.21). Catalysed by D-alanine transaminase: HZU75_04965.
- L-Serine <=> O-Acetyl-L-serine. L-Serine + Acetyl-CoA <=> O-Acetyl-L-serine + CoA (R00586, EC 2.3.1.30). Catalysed by serine O-acetyltransferase: cysE (HZU75_12845), HZU75_16555.
- Hydrogen sulfide + O-Acetyl-L-serine <=> Acetate + L-Cysteine. O-Acetyl-L-serine + Hydrogen sulfide <=> L-Cysteine + Acetate (R00897, EC 2.5.1.47). Catalysed by cysteine synthase: cysK (HZU75_05235), HZU75_12340.
- L-Serine <=> 5,10-Methylenetetrahydromethanopterin. L-Serine + 5,6,7,8-Tetrahydromethanopterin <=> 5,10-Methylenetetrahydromethanopterin + Glycine + H2O (R09099, EC 2.1.2.1). Catalysed by glycine hydroxymethyltransferase: HZU75_16735.
- 2-Phospho-D-glycerate <=> 3-Phospho-D-glycerate (R01518, EC 5.4.2.12). Catalysed by 2,3-bisphosphoglycerate-independent phosphoglycerate mutase: HZU75_12155.
- alpha-D-Glucose 6-phosphate <=> beta-D-Fructose 6-phosphate (R02740, EC 5.3.1.9). Catalysed by glucose-6-phosphate isomerase: pgi.
- 4-Hydroxybenzoate <=> Phenol. 4-Hydroxybenzoate <=> Phenol + CO2 (R01238, EC 4.1.1.61). Catalysed by flavin prenyltransferase: HZU75_02330.
- Formate <=> CO2. Formate + Coenzyme F420 <=> CO2 + Reduced coenzyme F420 (R10797, EC 1.17.98.3). Catalysed by formate dehydrogenase (coenzyme F420) alpha subunit: HZU75_11945.
- D-Gluconic acid <=> 6-Phospho-D-gluconate. ATP + D-Gluconic acid <=> ADP + 6-Phospho-D-gluconate (R01737, EC 2.7.1.12). Catalysed by gluconokinase: gntK (HZU75_12125).
- L-Aspartate 4-semialdehyde <=> (2S,4S)-4-Hydroxy-2,3,4,5-tetrahydrodipicolinate. L-Aspartate 4-semialdehyde + Pyruvate <=> (2S,4S)-4-Hydroxy-2,3,4,5-tetrahydrodipicolinate + H2O (R10147, EC 4.3.3.7). Catalysed by 4-hydroxy-tetrahydrodipicolinate synthase: HZU75_02025, HZU75_17045.
- 3-Hydroxypimeloyl-CoA <=> 3-Oxopimeloyl-CoA. 3-Hydroxypimeloyl-CoA + NAD+ <=> 3-Oxopimeloyl-CoA + NADH + H+ (R05305, EC 1.1.1.35). Catalysed by 3-hydroxyacyl-CoA dehydrogenase: HZU75_00105.
- 3-Oxopimeloyl-CoA <=> Glutaryl-CoA. 3-Oxopimeloyl-CoA + CoA <=> Glutaryl-CoA + Acetyl-CoA (R05586, EC 2.3.1.16). Catalysed by acetyl-CoA acyltransferase: HZU75_00100.
- Ammonia <=> L-Glutamine. ATP + L-Glutamate + Ammonia <=> ADP + Orthophosphate + L-Glutamine (R00253, EC 6.3.1.2). Catalysed by glutamine synthetase: glnA (HZU75_01035).
- O-Succinyl-L-homoserine + Hydrogen sulfide <=> L-Homocysteine + Succinate (R01288, EC 2.5.1.48, 2.5.1.-). Catalysed by cystathionine gamma-synthase: HZU75_16490; O-succinylhomoserine sulfhydrylase: HZU75_16075.
- Thiosulfate <=> Sulfite. Thiosulfate + Cyanide ion <=> Sulfite + Thiocyanate (R01931, EC 2.8.1.1). Catalysed by thiosulfate/3-mercaptopyruvate sulfurtransferase: HZU75_13300.
- D-Glucose 1-phosphate <=> UDP-glucose. UTP + D-Glucose 1-phosphate <=> Diphosphate + UDP-glucose (R00289, EC 2.7.7.9). Catalysed by UTP--glucose-1-phosphate uridylyltransferase: galU (HZU75_14995).
- UDP-glucose <=> UDP-glucuronate. UDP-glucose + H2O + 2 NAD+ <=> UDP-glucuronate + 2 NADH + 2 H+ (R00286, EC 1.1.1.22). Catalysed by UDPglucose 6-dehydrogenase: HZU75_14045.
- O-Phospho-L-serine <=> L-Serine. O-Phospho-L-serine + H2O <=> L-Serine + Orthophosphate (R00582, EC 3.1.3.3). Catalysed by phosphoserine phosphatase: serB (HZU75_16975).
- (R)-Lactate <=> Pyruvate. (R)-Lactate + NAD+ <=> Pyruvate + NADH + H+ (R00704, EC 1.1.1.28). Catalysed by D-lactate dehydrogenase: HZU75_05615.
- Ethanol <=> Acetaldehyde. Ethanol + NAD+ <=> Acetaldehyde + NADH + H+ (R00754, EC 1.1.1.1). Catalysed by acetaldehyde dehydrogenase / alcohol dehydrogenase: adhE; alcohol dehydrogenase: yiaY (HZU75_09090).
- D-Fructose 1-phosphate <=> Glycerone phosphate. D-Fructose 1-phosphate <=> Glycerone phosphate + D-Glyceraldehyde (R02568, EC 4.1.2.13). Catalysed by fructose-bisphosphate aldolase, class II: HZU75_01665.
- beta-D-Glucose <=> beta-D-Glucose 6-phosphate. Polyphosphate + beta-D-Glucose <=> Polyphosphate + beta-D-Glucose 6-phosphate (R02187, EC 2.7.1.63). Catalysed by polyphosphate glucokinase: HZU75_07290.
- alpha-D-Glucose <=> alpha-D-Glucose 6-phosphate. Polyphosphate + alpha-D-Glucose <=> Polyphosphate + alpha-D-Glucose 6-phosphate (R02189, EC 2.7.1.63). Catalysed by polyphosphate glucokinase: HZU75_07290.
- D-Glucose 1-phosphate <=> alpha-D-Glucose 6-phosphate (R00959, EC 5.4.2.2). Catalysed by phosphoglucomutase: HZU75_12865; phosphomannomutase / phosphoglucomutase: HZU75_07740.
- Butanal <=> Butanoyl-CoA. Butanal + CoA + NAD+ <=> Butanoyl-CoA + NADH + H+ (R01172, EC 1.2.1.10). Catalysed by acetaldehyde dehydrogenase / alcohol dehydrogenase: adhE.
- Benzoyl phosphate <=> Benzoate. Benzoyl phosphate + H2O <=> Benzoate + Orthophosphate (R01421, EC 3.6.1.7). Catalysed by acylphosphatase: HZU75_17085.
- L-Homoserine <=> O-Phospho-L-homoserine. ATP + L-Homoserine <=> ADP + O-Phospho-L-homoserine (R01771, EC 2.7.1.39). Catalysed by homoserine kinase type II: HZU75_07565.
- O-Phospho-L-homoserine <=> L-Threonine. O-Phospho-L-homoserine + H2O <=> L-Threonine + Orthophosphate (R01466, EC 4.2.3.1). Catalysed by threonine synthase: HZU75_13030.
- L-Threonine <=> Glycine. L-Threonine <=> Glycine + Acetaldehyde (R00751, EC 4.1.2.48). Catalysed by threonine aldolase: ltaE (HZU75_15800).
- L-Homoserine <=> L-Aspartate 4-semialdehyde. L-Homoserine + NAD+ <=> L-Aspartate 4-semialdehyde + NADH + H+ (R01773, EC 1.1.1.3). Catalysed by homoserine dehydrogenase: HZU75_13035.
- L-Homoserine <=> L-Aspartate 4-semialdehyde. L-Homoserine + NADP+ <=> L-Aspartate 4-semialdehyde + NADPH + H+ (R01775, EC 1.1.1.3). Catalysed by homoserine dehydrogenase: HZU75_13035.
- L-Homoserine <=> O-Succinyl-L-homoserine. Succinyl-CoA + L-Homoserine <=> CoA + O-Succinyl-L-homoserine (R01777, EC 2.3.1.46). Catalysed by homoserine O-acetyltransferase/O-succinyltransferase: HZU75_06095.
- LL-2,6-Diaminoheptanedioate <=> meso-2,6-Diaminoheptanedioate (R02735, EC 5.1.1.7). Catalysed by diaminopimelate epimerase: dapF (HZU75_15825).
- meso-2,6-Diaminoheptanedioate <=> L-Lysine. meso-2,6-Diaminoheptanedioate <=> L-Lysine + CO2 (R00451, EC 4.1.1.20). Catalysed by diaminopimelate decarboxylase: lysA (HZU75_00740).
- 2-Carboxy-2,5-dihydro-5-oxofuran-2-acetate <=> 2-Oxo-2,3-dihydrofuran-5-acetate. 2-Carboxy-2,5-dihydro-5-oxofuran-2-acetate <=> 2-Oxo-2,3-dihydrofuran-5-acetate + CO2 (R03470, EC 4.1.1.44). Catalysed by 4-carboxymuconolactone decarboxylase: HZU75_15240.
- 7-Methyl-3-oxo-6-octenoyl-CoA <=> 5-Methylhex-4-enoyl-CoA + Acetyl-CoA. 7-Methyl-3-oxo-6-octenoyl-CoA + CoA <=> 5-Methylhex-4-enoyl-CoA + Acetyl-CoA (R08091, EC 2.3.1.16). Catalysed by acetyl-CoA acyltransferase: HZU75_00100.
- 5-Methyl-3-oxo-4-hexenoyl-CoA <=> 3-Methylcrotonyl-CoA. 5-Methyl-3-oxo-4-hexenoyl-CoA + CoA <=> 3-Methylcrotonyl-CoA + Acetyl-CoA (R08095, EC 2.3.1.16). Catalysed by acetyl-CoA acyltransferase: HZU75_00100.
- O-Phospho-L-serine <=> 3-Phosphonooxypyruvate. O-Phospho-L-serine + 2-Oxoglutarate <=> 3-Phosphonooxypyruvate + L-Glutamate (R04173, EC 2.6.1.52). Catalysed by phosphoserine aminotransferase: serC (HZU75_14895).
- 2,3,4,5-Tetrahydrodipicolinate <=> (2S,4S)-4-Hydroxy-2,3,4,5-tetrahydrodipicolinate. 2,3,4,5-Tetrahydrodipicolinate + NAD+ + H2O <=> (2S,4S)-4-Hydroxy-2,3,4,5-tetrahydrodipicolinate + NADH + H+ (R04198, EC 1.17.1.8). Catalysed by 4-hydroxy-tetrahydrodipicolinate reductase: dapB (HZU75_03010).
- 2,3,4,5-Tetrahydrodipicolinate <=> (2S,4S)-4-Hydroxy-2,3,4,5-tetrahydrodipicolinate. 2,3,4,5-Tetrahydrodipicolinate + NADP+ + H2O <=> (2S,4S)-4-Hydroxy-2,3,4,5-tetrahydrodipicolinate + NADPH + H+ (R04199, EC 1.17.1.8). Catalysed by 4-hydroxy-tetrahydrodipicolinate reductase: dapB.
- 2,3,4,5-Tetrahydrodipicolinate <=> N-Succinyl-2-L-amino-6-oxoheptanedioate. Succinyl-CoA + 2,3,4,5-Tetrahydrodipicolinate + H2O <=> CoA + N-Succinyl-2-L-amino-6-oxoheptanedioate (R04365, EC 2.3.1.117). Catalysed by 2,3,4,5-tetrahydropyridine-2,6-dicarboxylate N-succinyltransferase: dapD (HZU75_16810).
- N-Succinyl-LL-2,6-diaminoheptanedioate <=> N-Succinyl-2-L-amino-6-oxoheptanedioate. N-Succinyl-LL-2,6-diaminoheptanedioate + 2-Oxoglutarate <=> N-Succinyl-2-L-amino-6-oxoheptanedioate + L-Glutamate (R04475, EC 2.6.1.17). Catalysed by N-succinyldiaminopimelate aminotransferase: HZU75_16805.
- 1,2-Dichloroethane <=> 2-Chloroethanol. 1,2-Dichloroethane + H2O <=> 2-Chloroethanol + Hydrochloric acid (R05284, EC 3.8.1.5). Catalysed by haloalkane dehalogenase: tadA (HZU75_15270).
- trans-1,3-Dichloropropene <=> trans-3-Chloro-2-propene-1-ol. trans-1,3-Dichloropropene + H2O <=> trans-3-Chloro-2-propene-1-ol + Hydrochloric acid (R05367, EC 3.8.1.5). Catalysed by haloalkane dehalogenase: tadA.
- trans-3-Chloro-2-propene-1-ol <=> trans-3-Chloroallyl aldehyde. trans-3-Chloro-2-propene-1-ol + NAD+ <=> trans-3-Chloroallyl aldehyde + NADH + H+ (R05233, EC 1.1.1.1). Catalysed by acetaldehyde dehydrogenase / alcohol dehydrogenase: adhE; alcohol dehydrogenase: yiaY.
- cis-1,3-Dichloropropene <=> cis-3-Chloro-2-propene-1-ol. cis-1,3-Dichloropropene + H2O <=> cis-3-Chloro-2-propene-1-ol + Hydrochloric acid (R05368, EC 3.8.1.5). Catalysed by haloalkane dehalogenase: tadA.
- cis-3-Chloro-2-propene-1-ol <=> cis-3-Chloroallyl aldehyde. cis-3-Chloro-2-propene-1-ol + NAD+ <=> cis-3-Chloroallyl aldehyde + NADH + H+ (R05234, EC 1.1.1.1). Catalysed by acetaldehyde dehydrogenase / alcohol dehydrogenase: adhE; alcohol dehydrogenase: yiaY.
- 1,3,4,6-Tetrachloro-1,4-cyclohexadiene <=> 2,4,5-Trichloro-2,5-cyclohexadiene-1-ol. 1,3,4,6-Tetrachloro-1,4-cyclohexadiene + H2O <=> 2,4,5-Trichloro-2,5-cyclohexadiene-1-ol + Hydrochloric acid (R05369, EC 3.8.1.5). Catalysed by haloalkane dehalogenase: tadA.
- 2,4,5-Trichloro-2,5-cyclohexadiene-1-ol <=> 2,5-Dichloro-2,5-cyclohexadiene-1,4-diol. 2,4,5-Trichloro-2,5-cyclohexadiene-1-ol + H2O <=> 2,5-Dichloro-2,5-cyclohexadiene-1,4-diol + Hydrochloric acid (R05370, EC 3.8.1.5). Catalysed by haloalkane dehalogenase: tadA.
- Benzoylacetyl-CoA <=> Benzoyl-CoA. Benzoylacetyl-CoA + CoA <=> Benzoyl-CoA + Acetyl-CoA (R05506, EC 2.3.1.16). Catalysed by acetyl-CoA acyltransferase: HZU75_00100.
- 1-Hydroxymethylnaphthalene <=> 1-Naphthaldehyde. 1-Hydroxymethylnaphthalene + NAD+ <=> 1-Naphthaldehyde + NADH + H+ (R06917, EC 1.1.1.1). Catalysed by acetaldehyde dehydrogenase / alcohol dehydrogenase: adhE; alcohol dehydrogenase: yiaY.
- (2-Naphthyl)methanol <=> 2-Naphthaldehyde. (2-Naphthyl)methanol + NAD+ <=> 2-Naphthaldehyde + NADH + H+ (R06927, EC 1.1.1.1). Catalysed by acetaldehyde dehydrogenase / alcohol dehydrogenase: adhE; alcohol dehydrogenase: yiaY.
- beta-1,2,3,4,5,6-Hexachlorocyclohexane <=> beta-2,3,4,5,6-Pentachlorocyclohexanol. beta-1,2,3,4,5,6-Hexachlorocyclohexane + H2O <=> beta-2,3,4,5,6-Pentachlorocyclohexanol + Hydrochloric acid (R07669, EC 3.8.1.5). Catalysed by haloalkane dehalogenase: tadA.
- beta-2,3,4,5,6-Pentachlorocyclohexanol <=> beta-2,3,5,6-Tetrachloro-1,4-cyclohexanediol. beta-2,3,4,5,6-Pentachlorocyclohexanol + H2O <=> beta-2,3,5,6-Tetrachloro-1,4-cyclohexanediol + Hydrochloric acid (R07670, EC 3.8.1.5). Catalysed by haloalkane dehalogenase: tadA.
- Trinitrotoluene <=> 4-Hydroxylamino-2,6-dinitrotoluene. Trinitrotoluene + 2 NADPH + 2 H+ <=> 4-Hydroxylamino-2,6-dinitrotoluene + 2 NADP+ + H2O (R08014, EC 1.-.-.-). Catalysed by N-ethylmaleimide reductase: HZU75_06870.
- Trinitrotoluene <=> 4-Hydroxylamino-2,6-dinitrotoluene. Trinitrotoluene + 2 NADH + 2 H+ <=> 4-Hydroxylamino-2,6-dinitrotoluene + 2 NAD+ + H2O (R08017, EC 1.-.-.-). Catalysed by N-ethylmaleimide reductase: HZU75_06870.
- Trinitrotoluene <=> 2-Hydroxylamino-4,6-dinitrotoluene. Trinitrotoluene + 2 NADH + 2 H+ <=> 2-Hydroxylamino-4,6-dinitrotoluene + 2 NAD+ + H2O (R08042, EC 1.-.-.-). Catalysed by N-ethylmaleimide reductase: HZU75_06870.
- Methanesulfonic acid <=> Sulfite. Methanesulfonic acid + Reduced FMN + Oxygen <=> FMN + Sulfite + H2O + Formaldehyde (R10206, EC 1.14.14.34, 1.14.14.5). Catalysed by FMN reductase: ssuE (HZU75_16575).
- 3,24-Dioxocholest-4-en-26-oyl-CoA <=> 3-Oxochol-4-en-24-oyl-CoA. 3,24-Dioxocholest-4-en-26-oyl-CoA + CoA <=> 3-Oxochol-4-en-24-oyl-CoA + Propanoyl-CoA (R13467, EC 2.3.1.16). Catalysed by acetyl-CoA acyltransferase: HZU75_00100.
- 3,22-Dioxochol-4-en-24-oyl-CoA <=> 3-Oxopregnene-20-carboxyl-CoA. 3,22-Dioxochol-4-en-24-oyl-CoA + CoA <=> 3-Oxopregnene-20-carboxyl-CoA + Acetyl-CoA (R13471, EC 2.3.1.16). Catalysed by acetyl-CoA acyltransferase: HZU75_00100.
- 3-[(3aS,4S,5R,7aS)-5-Hydroxy-7a-methyl-1-oxooctahydro-1H-inden-4-yl]-3-oxopropanoyl-CoA <=> (3aS,4S,5R,7aS)-5-Hydroxy-7a-methyl-1-oxooctahydro-1H-indene-4-carboxyl-CoA + Acetyl-CoA. 3-[(3aS,4S,5R,7aS)-5-Hydroxy-7a-methyl-1-oxooctahydro-1H-inden-4-yl]-3-oxopropanoyl-CoA + CoA <=> (3aS,4S,5R,7aS)-5-Hydroxy-7a-methyl-1-oxooctahydro-1H-indene-4-carboxyl-CoA + Acetyl-CoA (R13479, EC 2.3.1.16). Catalysed by acetyl-CoA acyltransferase: HZU75_00100.
- 9-Carboxy-6-methyl-3,7-dioxononanoyl-CoA <=> 7-Carboxy-4-methyl-5-oxoheptanoyl-CoA. 9-Carboxy-6-methyl-3,7-dioxononanoyl-CoA + CoA <=> 7-Carboxy-4-methyl-5-oxoheptanoyl-CoA + Acetyl-CoA (R13483, EC 2.3.1.16). Catalysed by acetyl-CoA acyltransferase: HZU75_00100.

[Other genes on the map]
- fdx (HZU75_12810): ferredoxin, 2Fe-2S [K04755]

[Modules complete in this genome]
- Pentose phosphate pathway (Pentose phosphate cycle) (M00004)
- Pentose phosphate pathway, oxidative phase, glucose-6P => ribulose-5P (M00006)
- Pentose phosphate pathway, non-oxidative phase, fructose-6P => ribose-5P (M00007)
- Entner-Doudoroff pathway, glucose-6P => glyceraldehyde-3P + pyruvate (M00008)
- Phosphate acetyltransferase-acetate kinase pathway, acetyl-CoA => acetate (M00579)
- CAM (Crassulacean acid metabolism), dark (M00168)

[Related pathways]
- Glycolysis / Gluconeogenesis; Citrate cycle (TCA cycle); Pentose phosphate pathway; Pentose and glucuronate interconversions; Fructose and mannose metabolism; Purine metabolism; Glycine, serine and threonine metabolism; Lysine biosynthesis; Lysine degradation; Tyrosine metabolism; Phenylalanine metabolism; Chlorocyclohexane and chlorobenzene degradation; Benzoate degradation; Fluorobenzoate degradation; Phosphonate and phosphinate metabolism; Inositol phosphate metabolism; Pyruvate metabolism; Toluene degradation; Chloroalkane and chloroalkene degradation; Naphthalene degradation; Aminobenzoate degradation; Glyoxylate and dicarboxylate metabolism; Nitrotoluene degradation; Methane metabolism; Carbon fixation by Calvin cycle; Other carbon fixation pathways; Vitamin B6 metabolism; Nicotinate and nicotinamide metabolism; Pinene, camphor and geraniol degradation; Nitrogen metabolism; Sulfur metabolism; Steroid degradation
